A KEGG organism pathway
Organism: Sphingobacterium sp. 21 (Prokaryotes > Bacteria > Bacteroidota > Sphingobacterium)
Derived from the reference map by orthology, which does not show that the pathway is active here.

## Reactions
* UDP-glucose => UDP-glucuronate. UDP-glucose + H2O + 2 NAD+ <=> UDP-glucuronate + 2 NADH + 2 H+ (R00286, EC 1.1.1.22). Catalysed by UDPglucose 6-dehydrogenase: Sph21_1960, Sph21_2004.
* L-Gulonate <=> L-Gulono-1,4-lactone. L-Gulono-1,4-lactone + H2O <=> L-Gulonate (R02933, EC 3.1.1.17). Catalysed by gluconolactonase: Sph21_1253, Sph21_4037.
* L-Ribulose 5-phosphate <=> D-Xylulose 5-phosphate (R05850, EC 5.1.3.4). Catalysed by L-ribulose-5-phosphate 4-epimerase: Sph21_1030.
* myo-Inositol => D-Glucuronate. myo-Inositol + Oxygen <=> D-Glucuronate + H2O (R01184, EC 1.13.99.1). Catalysed by inositol oxygenase: Sph21_0198.
* L-Galactose => L-Galactono-1,4-lactone. L-Galactose + NAD+ <=> L-Galactono-1,4-lactone + NADH + H+ (R07675, EC 1.1.1.122). Catalysed by D-threo-aldose 1-dehydrogenase: Sph21_2776, Sph21_4773.
* 2,5-Dioxopentanoate <=> 2-Oxoglutarate. 2,5-Dioxopentanoate + NADP+ + H2O <=> 2-Oxoglutarate + NADPH + H+ (R00264, EC 1.2.1.26). Catalysed by 2,5-dioxopentanoate dehydrogenase: Sph21_0989, Sph21_2641.
* 2-Dehydro-3-deoxy-D-xylonate <=> 2,5-Dioxopentanoate. 2-Dehydro-3-deoxy-D-xylonate <=> 2,5-Dioxopentanoate + H2O (R09186, EC 4.2.1.141). Catalysed by 2-dehydro-3-deoxy-D-arabinonate dehydratase: Sph21_2642.

## Compounds on the reference map, across all species
Pyruvate; 2-Oxoglutarate; UDP-glucose; Ascorbate; GDP-mannose; myo-Inositol; UDP-glucuronate; D-Glucuronate; D-Arabinose; D-Xylulose 5-phosphate; L-Arabinose; D-Galacturonate; 2,5-Dioxopentanoate; L-Arabinonate; D-Tagaturonate; UDP-D-galacturonate; 3-Dehydro-L-gulonate; D-Arabinono-1,4-lactone; 5-Dehydro-4-deoxy-D-glucarate; 2-Dehydro-3-deoxy-L-arabinonate; L-Gulonate; D-Glucarate; D-Arabinonate; D-Galactarate; L-Gulono-1,4-lactone; Monodehydroascorbate; L-Ribulose 5-phosphate; L-Arabinono-1,4-lactone; L-Galactono-1,4-lactone; 2-Hydroxy-3-oxopropanoate; Threonate; L-Galactose; GDP-L-galactose; D-Glucuronolactone; beta-D-Glucuronoside; 3-Dehydro-L-threonate; L-xylo-Hexulonolactone; L-Xylulose 5-phosphate; 2-Dehydro-3-deoxy-D-xylonate; 2-Dehydro-3-deoxy-D-glucarate; 1-Phospho-alpha-D-galacturonate; (4R,5S)-4,5,6-Trihydroxy-2,3-dioxohexanoate; D-Glucuronate 1-phosphate; L-Xylonate; L-Lyxonate; Dehydroascorbate; Dehydro-D-arabinono-1,4-lactone; 3-Dehydro-L-gulonate 6-phosphate; L-Gulose; L-Gulose 1-phosphate; GDP-L-gulose; beta-L-Galactose 1-phosphate; L-Galactonate; L-Ascorbate 6-phosphate; D-Galactaro-1,5-lactone; D-Galactaro-1,4-lactone; L-Galactono-1,5-lactone

Name of this pathway: Ascorbate and aldarate metabolism - Sphingobacterium sp. 21
KEGG pathway shg00053
Class: Metabolism > Carbohydrate metabolism

## Related pathways
* Citrate cycle (TCA cycle); Pentose and glucuronate interconversions; Fructose and mannose metabolism; Amino sugar and nucleotide sugar metabolism; Glyoxylate and dicarboxylate metabolism
